2775506928_genes (wtscott31/megasphaera-mjr8396c-gem): S-adenosyl-L-methionine salvage I
Organism: Megasphaera sp. MJR8396C
4 reactions and 3 genes.

1. 5-Methyltetrahydropteroyltri-L-glutamate:L-homocysteine S-methyltransferase, EC 2.1.1.14
   Homocysteine + 5-Methyltetrahydropteroyltri-L-glutamate -> L-Methionine + Tetrahydropteroyltri-L-glutamate  (cytosol)
   KEGG R04405; MetaNetX MNXR101555

2. ATP:L-methionine S-adenosyltransferase, EC 2.5.1.6
   H2O + ATP + L-Methionine -> PPi + Phosphate + H+ + S-Adenosyl-L-methionine  (cytosol)
   Genes: 2776381510 or 2776383155
   KEGG R00177; MetaNetX MNXR101407

3. 5-methyltetrahydropteroyltri-L-glutamate:L-selenohomocysteine Se-methyltransferase, EC 2.1.1.13
   5-Methyltetrahydropteroyltri-L-glutamate + Selenohomocysteine <-> Tetrahydropteroyltri-L-glutamate + Selenomethionine  (cytosol)
   Genes: 2776382250

4. ATP:L-selenomethione S-adenosyltransferase, EC 2.5.1.6
   H2O + ATP + Selenomethionine -> PPi + Phosphate + H+ + Se-Adenosylselenomethionine  (cytosol)
   Genes: 2776381510 or 2776383155
   KEGG R04771; MetaNetX MNXR104321